halo_metacyc_kegg (Halo-GEM): prenylated FMNH2 biosynthesis
Organism: an organism that the file does not name
3 reactions and 3 genes.

- prenyl diphosphate + H2O → prenyl phosphate + H+ + phosphate in the system. dimethylallyl diphosphate pyrophosphatase, encoded by TD01GL002419.
- prenyl phosphate + FMNH2 → prenylated FMNH2 + phosphate in the system. flavin prenyltransferase;FMN prenyltransferase (EC 2.5.1.129), encoded by TD01GL001554.
- ATP + prenol → ADP + prenyl phosphate + H+ in the system. isopentenol kinase, encoded by TD01GL000221.